AGORA2 Escherichia coli KTE148: Fluorobenzoate degradation
Organism: Escherichia coli KTE148
3 reactions and 1 gene.

1. 3-fluorocyclohexadiene-cis,cis-1,2-diol-1-carboxylate:NAD+oxidoreductase (decarboxylating) (3FCHDCOR)
   3-Fluorocyclohexadiene-cis,cis-1,2-diol-1-carboxylate + NAD+ => 3-Fluorocatechol + CO2 + NADH  (cytosol)
   Genes: WP_000347643.1

2. 4-fluorocyclohexadiene-cis,cis-1,2-diol-1-carboxylate:NAD+oxidoreductase (decarboxylating) (4FCHDCOR)
   4-Fluorocyclohexadiene-cis,cis-1,2-diol-1-carboxylate + NAD+ <=> 4-Fluorocatechol + CO2 + NADH  (cytosol)
   Genes: WP_000347643.1

3. 5-Fluorocyclohexadiene-cis,cis-1,2-diol-1-carboxylate:NAD+oxidoreductase (decarboxylating) (5FCHDCOR)
   5-Fluorocyclohexadiene-cis,cis-1,2-diol-1-carboxylate + NAD+ <=> 4-Fluorocatechol + CO2 + NADH  (cytosol)
   Genes: WP_000347643.1